One subsystem of AGORA2 Helicobacter pylori GAM244Ai, a genome-scale metabolic model of Helicobacter pylori GAM244Ai, version 2.01: 23 reactions and 12 genes.
Reactions are grouped by the subsystem they have in other AGORA2 strains.

1. alcophosphamide:NAD+ oxidoreductase
   Aldophosphamide + H+ + NADH ⇌ Alcophosphamide + NAD+  (cytoplasm)
   Genes: HMPREF1407_RS02015 or HMPREF1407_RS07620

2. 2-carboxybenzaldehyde dehydrogenase
   H2O + NAD+ + o-Formylbenzoic acid ⇌ 2 H+ + NADH + Phthalate  (cytoplasm)
   Genes: HMPREF1407_RS05860 or WP_001930110.1

3. 2-chloro-2,5-dihydro-5-oxofuran-2-acetate lyase
   H+ + 2,3,5-Trichloro-cis,cis-muconate ⇌ Hydrochloric Acid + 2,5-Dichloro-carboxymethylenebut-2-en-4-olide  (cytoplasm)
   Genes: WP_001944292.1

4. 3-Chloro-cis,cis-muconate cycloisomerisation
   3-Chloro-cis,cis-muconate + H+ ⇌ Hydrochloric Acid + 4-Carboxymethylenebut-2-en-4-olide  (cytoplasm)
   Genes: WP_001944292.1

5. 2,5-Dichloro-cis,cis-muconate synthase
   Hydrochloric Acid + trans-2-Chlorodienelactone ⇌ 2,5-Dichloro-cis,cis-muconate + H+  (cytoplasm)
   Genes: WP_001944292.1

6. cis-3-Chloro-2-propene-1-ol:NAD+ oxidoreductase
   cis-3-Chloro-2-propene-1-ol + NAD+ ⇌ cis-3-Chloroallyl aldehyde + H+ + NADH  (cytoplasm)
   Genes: HMPREF1407_RS07620 or HMPREF1407_RS02015

7. 5-deoxy-5-fluorocytidine aminohydrolase
   5-Deoxy-5-fluorocytidine + H2O + H+ ⇌ 5-Deoxy-5-fluorouridine + Ammonium  (cytoplasm)
   Genes: HMPREF1407_RS03155

8. formaldehyde:NAD+ oxidoreductase (mycothiol-formylating)
   formaldehyde + Mycothiol + NAD+ ⇌ H+ + NADH + S-Formylmycothiol  (cytoplasm)
   Genes: HMPREF1407_RS05860 or WP_001930110.1

9. 5-fluoromuconolactone lyase (decyclizing)
   2-Fluoro-cis,cis-muconate + H+ ⇌ 5-Fluoromuconolactone  (cytoplasm)
   Genes: WP_001944292.1

10. 5-fluorouridine monophosphate:diphosphate phospho-alpha-D-ribosyl-transferase
   5-Fluorouracil + H+ + 5-Phospho-alpha-D-ribose 1-diphosphate ⇌ 5-Fluorouridine monophosphate + Diphosphate  (cytoplasm)
   Genes: WP_025454474.1

11. ATP:guanidinoethyyl-methyl-phosphate phosphotransferase
   ATP + Guanidinoethyl methyl phosphate ⇌ ADP + H+ + N-Phosphoguanidinoethyl methyl phosphate  (cytoplasm)
   Genes: HMPREF1407_RS06615

12. Trichloroethanol:NAD+ Oxidoreductase, EC 1.1.1.1
   Chloral Hydrate + H+ + NADH → Trichloroethanol + H2O + NAD+  (cytoplasm)
   Genes: HMPREF1407_RS02015 or HMPREF1407_RS07620

13. 4-Hydroxymethylsalicylaldehyde: NAD+ Oxidoreductase
   2-Hydroxy-4-hydroxymethyl-benzaldehyde + H2O + NAD+ ⇌ 4-Hydroxymethylsalicylate + 2 H+ + NADH  (cytoplasm)
   Genes: HMPREF1407_RS05860 or WP_001930110.1

14. 1-Hydroxy-2-naphthaldehyde: NAD+ Oxidoreductase
   1-Hydroxy-2-naphthaldehyde + H2O + NAD+ ⇌ 1-Hydroxy-2-naphthoate + 2 H+ + NADH  (cytoplasm)
   Genes: HMPREF1407_RS05860 or WP_001930110.1

15. 4-hydroxy-5-phenyltetrahydro-1,3-oxazin-2-one:NAD+ oxidoreductase
   4-Hydroxy-5-phenyltetrahydro-1,3-oxazin-2-one + NAD+ ⇌ 5-Phenyl-1,3-oxazinane-2,4-dione + H+ + NADH  (cytoplasm)
   Genes: HMPREF1407_RS02015 or HMPREF1407_RS07620

16. ATP:5-methyldeoxycytidine-5-phosphate phosphotransferase
   ATP + Deoxy-5-methylcytidylate ⇌ 5-Methyldeoxycytidine diphosphate + ADP  (cytoplasm)
   Genes: WP_001148063.1

17. 3-Methylsalicylaldehyde: NAD+ Oxidoreductase
   H2O + 2-Hydroxy-3-methylbenzaldehyde + NAD+ ⇌ 3-Methylsalicylate + 2 H+ + NADH  (cytoplasm)
   Genes: WP_001930110.1 or HMPREF1407_RS05860

18. 1-Naphthaldehyde: NAD+ Oxidoreductase
   1-Naphthaldehyde + H2O + NAD+ ⇌ alpha-Naphthoic acid + 2 H+ + NADH  (cytoplasm)
   Genes: WP_001930110.1 or HMPREF1407_RS05860

19. 2-Naphthaldehyde: NAD+ Oxidoreductase
   2-Naphthaldehyde + H2O + NAD+ ⇌ beta-Naphthoic acid + 2 H+ + NADH  (cytoplasm)
   Genes: WP_001930110.1 or HMPREF1407_RS05860

20. 2-phenyl-1,3-propanediol monocarbamate:NAD+ oxidoreductase
   2-Phenyl-1,3-propanediol monocarbamate + NAD+ ⇌ 3-Carbamoyl-2-phenylpropionaldehyde + H+ + NADH  (cytoplasm)
   Genes: HMPREF1407_RS07620 or HMPREF1407_RS02015

21. trans-3-Chloro-2-propene-1-ol:NAD+ oxidoreductase
   NAD+ + trans-3-Chloro-2-propene-1-ol ⇌ H+ + NADH + trans-3-Chloroallyl aldehyde  (cytoplasm)
   Genes: HMPREF1407_RS02015 or HMPREF1407_RS07620

22. 6-thioinosine 5-monophosphate:NAD+ oxidoreductase
   6-Thioinosine 5-monophosphate + H2O + NAD+ ⇌ 6-Thioxanthine 5-monophosphate + H+ + NADH  (cytoplasm)
   Genes: WP_001221680.1

23. ATP:viomycin O-phosphotransferase
   ATP + Viomycin ⇌ ADP + H+ + O-Phosphoviomycin  (cytoplasm)
   Genes: WP_001936354.1 or HMPREF1407_RS02660

Subsystem: Xenobiotics metabolism